Leukotriene metabolism in Homo sapiens (part 4 of 12)
Subsystem of ecModel_batch (SysBioChalmers/EnzymeConstrained_humanModels), a genome-scale metabolic model of Homo sapiens. It holds 2080 reactions and 218 genes.

reaction | equation | compartment | EC | gene rule | PMID
HMR_1262No5: (No5) | 8.4175e-07 prot_Q86TX2 [extracellular] + pmet_HMR_1262 [peroxisome] => CoA [peroxisome] + H+ [peroxisome] + omega-carboxy-trinor-LTB4 [peroxisome] | several | - | ACOT1 | -
HMR_1262No6: (No6) | 1.5964e-07 prot_Q3I5F7 [extracellular] + pmet_HMR_1262 [peroxisome] => CoA [peroxisome] + H+ [peroxisome] + omega-carboxy-trinor-LTB4 [peroxisome] | several | - | ACOT6 | -
HMR_1254No2: (No2) | 12.8601 prot_Q15067 [extracellular] + pmet_HMR_1254 [peroxisome] => (18E)-20-oxo-20-CoA-LTB4 [peroxisome] + H2O2 [peroxisome] | several | - | ACOX1 | -
arm_HMR_1251_REV: (reversible) (arm) | 20-CoA-20-oxo-LTB4 + AMP + PPi => pmet_HMR_1251_REV | peroxisome | - | ACSL4 or ACSBG1 or ACSL3 or ACSBG2 or SLC27A2 or ACSL1 or ACSL6 or ACSL5 or MEIKIN | -
HMR_1251_REVNo1: (reversible) (No1) | 0.00023148 prot_O60488 [extracellular] + pmet_HMR_1251_REV [peroxisome] => 20-COOH-LTB4 [peroxisome] + ATP [peroxisome] + CoA [peroxisome] | several | - | ACSL4 | -
HMR_1251_REVNo2: (reversible) (No2) | 0.00023148 prot_Q96GR2 [extracellular] + pmet_HMR_1251_REV [peroxisome] => 20-COOH-LTB4 [peroxisome] + ATP [peroxisome] + CoA [peroxisome] | several | - | ACSBG1 | -
HMR_1251_REVNo3: (reversible) (No3) | 0.00023148 prot_O95573 [extracellular] + pmet_HMR_1251_REV [peroxisome] => 20-COOH-LTB4 [peroxisome] + ATP [peroxisome] + CoA [peroxisome] | several | - | ACSL3 | -
HMR_1251_REVNo4: (reversible) (No4) | 0.00023148 prot_Q5FVE4 [extracellular] + pmet_HMR_1251_REV [peroxisome] => 20-COOH-LTB4 [peroxisome] + ATP [peroxisome] + CoA [peroxisome] | several | - | ACSBG2 | -
HMR_1251_REVNo5: (reversible) (No5) | 0.00023148 prot_O14975 [extracellular] + pmet_HMR_1251_REV [peroxisome] => 20-COOH-LTB4 [peroxisome] + ATP [peroxisome] + CoA [peroxisome] | several | - | SLC27A2 | -
HMR_1251_REVNo6: (reversible) (No6) | 0.00023148 prot_P33121 [extracellular] + pmet_HMR_1251_REV [peroxisome] => 20-COOH-LTB4 [peroxisome] + ATP [peroxisome] + CoA [peroxisome] | several | - | ACSL1 | -
HMR_1251_REVNo7: (reversible) (No7) | 0.00023148 prot_Q9UKU0 [extracellular] + pmet_HMR_1251_REV [peroxisome] => 20-COOH-LTB4 [peroxisome] + ATP [peroxisome] + CoA [peroxisome] | several | - | ACSL6 | -
HMR_1251_REVNo8: (reversible) (No8) | 0.00023148 prot_Q9ULC5 [extracellular] + pmet_HMR_1251_REV [peroxisome] => 20-COOH-LTB4 [peroxisome] + ATP [peroxisome] + CoA [peroxisome] | several | - | ACSL5 | -
HMR_1251_REVNo9: (reversible) (No9) | 0.00023148 prot_A0A087WXM9 [extracellular] + pmet_HMR_1251_REV [peroxisome] => 20-COOH-LTB4 [peroxisome] + ATP [peroxisome] + CoA [peroxisome] | several | - | MEIKIN | -
HMR_1251No2: (No2) | 0.0095785 prot_Q96GR2 [extracellular] + pmet_HMR_1251 [peroxisome] => 20-CoA-20-oxo-LTB4 [peroxisome] + AMP [peroxisome] + PPi [peroxisome] | several | - | ACSBG1 | -
HMR_1251No3: (No3) | 0.0095785 prot_O95573 [extracellular] + pmet_HMR_1251 [peroxisome] => 20-CoA-20-oxo-LTB4 [peroxisome] + AMP [peroxisome] + PPi [peroxisome] | several | - | ACSL3 | -
HMR_1251No4: (No4) | 0.0095785 prot_Q5FVE4 [extracellular] + pmet_HMR_1251 [peroxisome] => 20-CoA-20-oxo-LTB4 [peroxisome] + AMP [peroxisome] + PPi [peroxisome] | several | - | ACSBG2 | -
HMR_1251No5: (No5) | 0.0095785 prot_O14975 [extracellular] + pmet_HMR_1251 [peroxisome] => 20-CoA-20-oxo-LTB4 [peroxisome] + AMP [peroxisome] + PPi [peroxisome] | several | - | SLC27A2 | -
HMR_1251No6: (No6) | 0.0095785 prot_P33121 [extracellular] + pmet_HMR_1251 [peroxisome] => 20-CoA-20-oxo-LTB4 [peroxisome] + AMP [peroxisome] + PPi [peroxisome] | several | - | ACSL1 | -
HMR_1251No7: (No7) | 0.0095785 prot_Q9UKU0 [extracellular] + pmet_HMR_1251 [peroxisome] => 20-CoA-20-oxo-LTB4 [peroxisome] + AMP [peroxisome] + PPi [peroxisome] | several | - | ACSL6 | -
HMR_1251No8: (No8) | 0.0095785 prot_Q9ULC5 [extracellular] + pmet_HMR_1251 [peroxisome] => 20-CoA-20-oxo-LTB4 [peroxisome] + AMP [peroxisome] + PPi [peroxisome] | several | - | ACSL5 | -
HMR_1251No9: (No9) | 0.0095785 prot_A0A087WXM9 [extracellular] + pmet_HMR_1251 [peroxisome] => 20-CoA-20-oxo-LTB4 [peroxisome] + AMP [peroxisome] + PPi [peroxisome] | several | - | MEIKIN | -
HMR_1246No2: (No2) | 1.1431e-06 prot_P16152 [extracellular] + pmet_HMR_1246 [peroxisome] => 20-COOH-LTB4 [peroxisome] + H+ [peroxisome] + NADPH [peroxisome] | several | - | CBR1 | -
HMR_1246No3: (No3) | 1.1431e-06 prot_O75828 [extracellular] + pmet_HMR_1246 [peroxisome] => 20-COOH-LTB4 [peroxisome] + H+ [peroxisome] + NADPH [peroxisome] | several | - | CBR3 | -
arm_HMR_4796: (arm) | H2O + leukotriene C4 => pmet_HMR_4796 | cytosol | - | GGT5 or GGT1 or GGTLC2 or GGT7 or ENSG00000133475 or GGT6 or GGTLC3 | -
HMR_4796No1: (No1) | 2.4155e-07 prot_P36269 [extracellular] + pmet_HMR_4796 [cytosol] => glutamate [cytosol] + LTD4 [cytosol] | several | - | GGT5 | -
HMR_4796No2: (No2) | 2.4155e-07 prot_P19440 [extracellular] + pmet_HMR_4796 [cytosol] => glutamate [cytosol] + LTD4 [cytosol] | several | - | GGT1 | -
HMR_4796No3: (No3) | 2.4155e-07 prot_Q14390 [extracellular] + pmet_HMR_4796 [cytosol] => glutamate [cytosol] + LTD4 [cytosol] | several | - | GGTLC2 | -
HMR_4796No4: (No4) | 2.4155e-07 prot_Q9UJ14 [extracellular] + pmet_HMR_4796 [cytosol] => glutamate [cytosol] + LTD4 [cytosol] | several | - | GGT7 | -
HMR_4796No5: (No5) | 2.4155e-07 prot_P36268 [extracellular] + pmet_HMR_4796 [cytosol] => glutamate [cytosol] + LTD4 [cytosol] | several | - | ENSG00000133475 | -
HMR_4796No6: (No6) | 2.4155e-07 prot_Q6P531 [extracellular] + pmet_HMR_4796 [cytosol] => glutamate [cytosol] + LTD4 [cytosol] | several | - | GGT6 | -
HMR_4796No7: (No7) | 2.4155e-07 prot_B5MD39 [extracellular] + pmet_HMR_4796 [cytosol] => glutamate [cytosol] + LTD4 [cytosol] | several | - | GGTLC3 | -
HMR_1241 | 10,11-dihydro-20-trihydroxy-LTB4 => 20-COOH-10,11-dihydro-LTB4 + H+ + H2O | cytosol | - | - | -
HMR_1241_REV: (reversible) | 20-COOH-10,11-dihydro-LTB4 + H+ + H2O => 10,11-dihydro-20-trihydroxy-LTB4 | cytosol | - | - | -
arm_HMR_1244: (arm) | 20-COOH-10,11-dihydro-LTB4 + NADP+ => pmet_HMR_1244 | cytosol | - | DHRS4 or CBR1 or CBR3 or ENSG00000284807 | -
HMR_1244No1: (No1) | 1.1431e-06 prot_Q9BTZ2 [extracellular] + pmet_HMR_1244 [cytosol] => 20-COOH-LTB4 [cytosol] + H+ [cytosol] + NADPH [cytosol] | several | - | DHRS4 | -
arm_HMR_1132: (arm) | 20-COOH-LTB4 + 2 H+ + NADH => pmet_HMR_1132 | cytosol | - | ALDH3A2 or ALDH2 or ALDH1B1 or ALDH9A1 or ALDH7A1 | -
HMR_1132No1: (No1) | 1.1574e-06 prot_P51648 [extracellular] + pmet_HMR_1132 [cytosol] => 20-oxo-LTB4 [cytosol] + H2O [cytosol] + NAD+ [cytosol] | several | - | ALDH3A2 | -
arm_HMR_1129_REV: (reversible) (arm) | 20-oxo-LTB4 + H+ + NADH => pmet_HMR_1129_REV | cytosol | - | ADHFE1 or ADH6 or ADH1A or ADH7 or ADH1B or ADH5 or ADH4 or ADH1C | -
HMR_1129_REVNo1: (reversible) (No1) | 0.0064977 prot_Q8IWW8 [extracellular] + pmet_HMR_1129_REV [cytosol] => 20-OH-LTB4 [cytosol] + NAD+ [cytosol] | several | - | ADHFE1 | -
arm_HMR_1129: (arm) | 20-OH-LTB4 + NAD+ => pmet_HMR_1129 | cytosol | - | ADHFE1 or ADH6 or ADH1A or ADH7 or ADH1B or ADH5 or ADH4 or ADH1C | -
HMR_1129No1: (No1) | 0.0064977 prot_Q8IWW8 [extracellular] + pmet_HMR_1129 [cytosol] => 20-oxo-LTB4 [cytosol] + H+ [cytosol] + NADH [cytosol] | several | - | ADHFE1 | -
arm_HMR_1132_REV: (reversible) (arm) | 20-oxo-LTB4 + H2O + NAD+ => pmet_HMR_1132_REV | cytosol | - | ALDH3A2 or ALDH2 or ALDH1B1 or ALDH9A1 or ALDH7A1 | -
HMR_1132_REVNo1: (reversible) (No1) | 7.9365e-05 prot_P51648 [extracellular] + pmet_HMR_1132_REV [cytosol] => 20-COOH-LTB4 [cytosol] + 2 H+ [cytosol] + NADH [cytosol] | several | - | ALDH3A2 | -
arm_HMR_1248: (arm) | 20-COOH-LTB4 + ATP + CoA => pmet_HMR_1248 | cytosol | - | ACSL4 or ACSBG1 or ACSL3 or ACSBG2 or SLC27A2 or ACSL1 or ACSL6 or ACSL5 or MEIKIN | -
HMR_1248No1: (No1) | 0.0095785 prot_O60488 [extracellular] + pmet_HMR_1248 [cytosol] => 20-CoA-20-oxo-LTB4 [cytosol] + AMP [cytosol] + PPi [cytosol] | several | - | ACSL4 | -
arm_HMR_1248_REV: (reversible) (arm) | 20-CoA-20-oxo-LTB4 + AMP + PPi => pmet_HMR_1248_REV | cytosol | - | ACSL4 or ACSBG1 or ACSL3 or ACSBG2 or SLC27A2 or ACSL1 or ACSL6 or ACSL5 or MEIKIN | -
HMR_1248_REVNo1: (reversible) (No1) | 0.00023148 prot_O60488 [extracellular] + pmet_HMR_1248_REV [cytosol] => 20-COOH-LTB4 [cytosol] + ATP [cytosol] + CoA [cytosol] | several | - | ACSL4 | -
HMR_1248_REVNo2: (reversible) (No2) | 0.00023148 prot_Q96GR2 [extracellular] + pmet_HMR_1248_REV [cytosol] => 20-COOH-LTB4 [cytosol] + ATP [cytosol] + CoA [cytosol] | several | - | ACSBG1 | -
HMR_1248_REVNo3: (reversible) (No3) | 0.00023148 prot_O95573 [extracellular] + pmet_HMR_1248_REV [cytosol] => 20-COOH-LTB4 [cytosol] + ATP [cytosol] + CoA [cytosol] | several | - | ACSL3 | -
HMR_1248_REVNo4: (reversible) (No4) | 0.00023148 prot_Q5FVE4 [extracellular] + pmet_HMR_1248_REV [cytosol] => 20-COOH-LTB4 [cytosol] + ATP [cytosol] + CoA [cytosol] | several | - | ACSBG2 | -
HMR_1248_REVNo5: (reversible) (No5) | 0.00023148 prot_O14975 [extracellular] + pmet_HMR_1248_REV [cytosol] => 20-COOH-LTB4 [cytosol] + ATP [cytosol] + CoA [cytosol] | several | - | SLC27A2 | -
HMR_1248_REVNo6: (reversible) (No6) | 0.00023148 prot_P33121 [extracellular] + pmet_HMR_1248_REV [cytosol] => 20-COOH-LTB4 [cytosol] + ATP [cytosol] + CoA [cytosol] | several | - | ACSL1 | -
HMR_1248_REVNo7: (reversible) (No7) | 0.00023148 prot_Q9UKU0 [extracellular] + pmet_HMR_1248_REV [cytosol] => 20-COOH-LTB4 [cytosol] + ATP [cytosol] + CoA [cytosol] | several | - | ACSL6 | -
HMR_1248_REVNo8: (reversible) (No8) | 0.00023148 prot_Q9ULC5 [extracellular] + pmet_HMR_1248_REV [cytosol] => 20-COOH-LTB4 [cytosol] + ATP [cytosol] + CoA [cytosol] | several | - | ACSL5 | -
HMR_1248_REVNo9: (reversible) (No9) | 0.00023148 prot_A0A087WXM9 [extracellular] + pmet_HMR_1248_REV [cytosol] => 20-COOH-LTB4 [cytosol] + ATP [cytosol] + CoA [cytosol] | several | - | MEIKIN | -
HMR_1248No2: (No2) | 0.0095785 prot_Q96GR2 [extracellular] + pmet_HMR_1248 [cytosol] => 20-CoA-20-oxo-LTB4 [cytosol] + AMP [cytosol] + PPi [cytosol] | several | - | ACSBG1 | -
HMR_1248No3: (No3) | 0.0095785 prot_O95573 [extracellular] + pmet_HMR_1248 [cytosol] => 20-CoA-20-oxo-LTB4 [cytosol] + AMP [cytosol] + PPi [cytosol] | several | - | ACSL3 | -
HMR_1248No4: (No4) | 0.0095785 prot_Q5FVE4 [extracellular] + pmet_HMR_1248 [cytosol] => 20-CoA-20-oxo-LTB4 [cytosol] + AMP [cytosol] + PPi [cytosol] | several | - | ACSBG2 | -
HMR_1248No5: (No5) | 0.0095785 prot_O14975 [extracellular] + pmet_HMR_1248 [cytosol] => 20-CoA-20-oxo-LTB4 [cytosol] + AMP [cytosol] + PPi [cytosol] | several | - | SLC27A2 | -
HMR_1248No6: (No6) | 0.0095785 prot_P33121 [extracellular] + pmet_HMR_1248 [cytosol] => 20-CoA-20-oxo-LTB4 [cytosol] + AMP [cytosol] + PPi [cytosol] | several | - | ACSL1 | -
HMR_1248No7: (No7) | 0.0095785 prot_Q9UKU0 [extracellular] + pmet_HMR_1248 [cytosol] => 20-CoA-20-oxo-LTB4 [cytosol] + AMP [cytosol] + PPi [cytosol] | several | - | ACSL6 | -
HMR_1248No8: (No8) | 0.0095785 prot_Q9ULC5 [extracellular] + pmet_HMR_1248 [cytosol] => 20-CoA-20-oxo-LTB4 [cytosol] + AMP [cytosol] + PPi [cytosol] | several | - | ACSL5 | -
HMR_1248No9: (No9) | 0.0095785 prot_A0A087WXM9 [extracellular] + pmet_HMR_1248 [cytosol] => 20-CoA-20-oxo-LTB4 [cytosol] + AMP [cytosol] + PPi [cytosol] | several | - | MEIKIN | -
HMR_1132_REVNo2: (reversible) (No2) | 7.9365e-05 prot_P05091 [extracellular] + pmet_HMR_1132_REV [cytosol] => 20-COOH-LTB4 [cytosol] + 2 H+ [cytosol] + NADH [cytosol] | several | - | ALDH2 | -
HMR_1132_REVNo3: (reversible) (No3) | 7.9365e-05 prot_P30837 [extracellular] + pmet_HMR_1132_REV [cytosol] => 20-COOH-LTB4 [cytosol] + 2 H+ [cytosol] + NADH [cytosol] | several | - | ALDH1B1 | -
HMR_1132_REVNo4: (reversible) (No4) | 7.9365e-05 prot_P49189 [extracellular] + pmet_HMR_1132_REV [cytosol] => 20-COOH-LTB4 [cytosol] + 2 H+ [cytosol] + NADH [cytosol] | several | - | ALDH9A1 | -
HMR_1132_REVNo5: (reversible) (No5) | 7.9365e-05 prot_P49419 [extracellular] + pmet_HMR_1132_REV [cytosol] => 20-COOH-LTB4 [cytosol] + 2 H+ [cytosol] + NADH [cytosol] | several | - | ALDH7A1 | -
HMR_1129No2: (No2) | 0.00038742 prot_P28332 [extracellular] + pmet_HMR_1129 [cytosol] => 20-oxo-LTB4 [cytosol] + H+ [cytosol] + NADH [cytosol] | several | - | ADH6 | -
HMR_1129No3: (No3) | 0.00038742 prot_P07327 [extracellular] + pmet_HMR_1129 [cytosol] => 20-oxo-LTB4 [cytosol] + H+ [cytosol] + NADH [cytosol] | several | - | ADH1A | -
HMR_1129No4: (No4) | 0.00038742 prot_P40394 [extracellular] + pmet_HMR_1129 [cytosol] => 20-oxo-LTB4 [cytosol] + H+ [cytosol] + NADH [cytosol] | several | - | ADH7 | -
HMR_1129No5: (No5) | 0.00038742 prot_P00325 [extracellular] + pmet_HMR_1129 [cytosol] => 20-oxo-LTB4 [cytosol] + H+ [cytosol] + NADH [cytosol] | several | - | ADH1B | -
HMR_1129No6: (No6) | 1.5288e-07 prot_P11766 [extracellular] + pmet_HMR_1129 [cytosol] => 20-oxo-LTB4 [cytosol] + H+ [cytosol] + NADH [cytosol] | several | - | ADH5 | -
HMR_1129No7: (No7) | 0.00038742 prot_P08319 [extracellular] + pmet_HMR_1129 [cytosol] => 20-oxo-LTB4 [cytosol] + H+ [cytosol] + NADH [cytosol] | several | - | ADH4 | -
HMR_1129No8: (No8) | 0.00038742 prot_P00326 [extracellular] + pmet_HMR_1129 [cytosol] => 20-oxo-LTB4 [cytosol] + H+ [cytosol] + NADH [cytosol] | several | - | ADH1C | -
arm_HMR_1137: (arm) | 20-OH-LTB4 + H+ + NADPH + O2 => pmet_HMR_1137 | cytosol | - | CYP4F11 or CYP4F22 or CYP4F2 or CYP4F8 or CYP4F3 | -
HMR_1137No1: (No1) | 0.0006065 prot_Q9HBI6 [extracellular] + pmet_HMR_1137 [cytosol] => 20-dihydroxy-LTB4 [cytosol] + H2O [cytosol] + NADP+ [cytosol] | several | - | CYP4F11 | -
arm_HMR_1139: (arm) | 20-dihydroxy-LTB4 + H+ + NADPH + O2 => pmet_HMR_1139 | cytosol | - | CYP4F11 or CYP4F22 or CYP4F2 or CYP4F8 or CYP4F3 | -
HMR_1139No1: (No1) | 0.0006065 prot_Q9HBI6 [extracellular] + pmet_HMR_1139 [cytosol] => 20-trihydroxy-LTB4 [cytosol] + H2O [cytosol] + NADP+ [cytosol] | several | - | CYP4F11 | -
HMR_1139No2: (No2) | 0.00010808 prot_Q6NT55 [extracellular] + pmet_HMR_1139 [cytosol] => 20-trihydroxy-LTB4 [cytosol] + H2O [cytosol] + NADP+ [cytosol] | several | - | CYP4F22 | -
HMR_1139No3: (No3) | 0.0006065 prot_P78329 [extracellular] + pmet_HMR_1139 [cytosol] => 20-trihydroxy-LTB4 [cytosol] + H2O [cytosol] + NADP+ [cytosol] | several | - | CYP4F2 | -
HMR_1139No4: (No4) | 2.1786e-05 prot_P98187 [extracellular] + pmet_HMR_1139 [cytosol] => 20-trihydroxy-LTB4 [cytosol] + H2O [cytosol] + NADP+ [cytosol] | several | - | CYP4F8 | -
HMR_1139No5: (No5) | 9.1075e-06 prot_Q08477 [extracellular] + pmet_HMR_1139 [cytosol] => 20-trihydroxy-LTB4 [cytosol] + H2O [cytosol] + NADP+ [cytosol] | several | - | CYP4F3 | -
HMR_1137No2: (No2) | 0.00010808 prot_Q6NT55 [extracellular] + pmet_HMR_1137 [cytosol] => 20-dihydroxy-LTB4 [cytosol] + H2O [cytosol] + NADP+ [cytosol] | several | - | CYP4F22 | -
HMR_1137No3: (No3) | 0.0006065 prot_P78329 [extracellular] + pmet_HMR_1137 [cytosol] => 20-dihydroxy-LTB4 [cytosol] + H2O [cytosol] + NADP+ [cytosol] | several | - | CYP4F2 | -
HMR_1137No4: (No4) | 2.1786e-05 prot_P98187 [extracellular] + pmet_HMR_1137 [cytosol] => 20-dihydroxy-LTB4 [cytosol] + H2O [cytosol] + NADP+ [cytosol] | several | - | CYP4F8 | -
HMR_1137No5: (No5) | 9.1075e-06 prot_Q08477 [extracellular] + pmet_HMR_1137 [cytosol] => 20-dihydroxy-LTB4 [cytosol] + H2O [cytosol] + NADP+ [cytosol] | several | - | CYP4F3 | -
HMR_1129_REVNo2: (reversible) (No2) | 3.1281e-05 prot_P28332 [extracellular] + pmet_HMR_1129_REV [cytosol] => 20-OH-LTB4 [cytosol] + NAD+ [cytosol] | several | - | ADH6 | -
HMR_1129_REVNo3: (reversible) (No3) | 3.1281e-05 prot_P07327 [extracellular] + pmet_HMR_1129_REV [cytosol] => 20-OH-LTB4 [cytosol] + NAD+ [cytosol] | several | - | ADH1A | -
HMR_1129_REVNo4: (reversible) (No4) | 3.1281e-05 prot_P40394 [extracellular] + pmet_HMR_1129_REV [cytosol] => 20-OH-LTB4 [cytosol] + NAD+ [cytosol] | several | - | ADH7 | -
HMR_1129_REVNo5: (reversible) (No5) | 3.1281e-05 prot_P00325 [extracellular] + pmet_HMR_1129_REV [cytosol] => 20-OH-LTB4 [cytosol] + NAD+ [cytosol] | several | - | ADH1B | -
HMR_1129_REVNo6: (reversible) (No6) | 5.4466e-07 prot_P11766 [extracellular] + pmet_HMR_1129_REV [cytosol] => 20-OH-LTB4 [cytosol] + NAD+ [cytosol] | several | - | ADH5 | -
HMR_1129_REVNo7: (reversible) (No7) | 3.1281e-05 prot_P08319 [extracellular] + pmet_HMR_1129_REV [cytosol] => 20-OH-LTB4 [cytosol] + NAD+ [cytosol] | several | - | ADH4 | -
HMR_1129_REVNo8: (reversible) (No8) | 3.1281e-05 prot_P00326 [extracellular] + pmet_HMR_1129_REV [cytosol] => 20-OH-LTB4 [cytosol] + NAD+ [cytosol] | several | - | ADH1C | -
HMR_1132No2: (No2) | 1.1574e-06 prot_P05091 [extracellular] + pmet_HMR_1132 [cytosol] => 20-oxo-LTB4 [cytosol] + H2O [cytosol] + NAD+ [cytosol] | several | - | ALDH2 | -
HMR_1132No3: (No3) | 1.1574e-06 prot_P30837 [extracellular] + pmet_HMR_1132 [cytosol] => 20-oxo-LTB4 [cytosol] + H2O [cytosol] + NAD+ [cytosol] | several | - | ALDH1B1 | -
HMR_1132No4: (No4) | 1.1574e-06 prot_P49189 [extracellular] + pmet_HMR_1132 [cytosol] => 20-oxo-LTB4 [cytosol] + H2O [cytosol] + NAD+ [cytosol] | several | - | ALDH9A1 | -
HMR_1132No5: (No5) | 1.1574e-06 prot_P49419 [extracellular] + pmet_HMR_1132 [cytosol] => 20-oxo-LTB4 [cytosol] + H2O [cytosol] + NAD+ [cytosol] | several | - | ALDH7A1 | -
HMR_1244No2: (No2) | 1.1431e-06 prot_P16152 [extracellular] + pmet_HMR_1244 [cytosol] => 20-COOH-LTB4 [cytosol] + H+ [cytosol] + NADPH [cytosol] | several | - | CBR1 | -
HMR_1244No3: (No3) | 1.1431e-06 prot_O75828 [extracellular] + pmet_HMR_1244 [cytosol] => 20-COOH-LTB4 [cytosol] + H+ [cytosol] + NADPH [cytosol] | several | - | CBR3 | -
arm_HMR_1080: (arm) | H2O + leukotriene A4 => pmet_HMR_1080 | cytosol | - | LTA4H or RNPEP | -
HMR_1080No1: (No1) | 0.00013355 prot_P09960 [extracellular] + pmet_HMR_1080 [cytosol] => leukotriene B4 [cytosol] | several | - | LTA4H | -
arm_HMR_1100: (arm) | leukotriene B4 + NAD+ => pmet_HMR_1100 | cytosol | - | DHRS4 or CBR1 or CBR3 or ENSG00000284807 | -
HMR_1100No1: (No1) | 1.1292e-06 prot_Q9BTZ2 [extracellular] + pmet_HMR_1100 [cytosol] => 12-keto-LTB4 [cytosol] + H+ [cytosol] + NADH [cytosol] | several | - | DHRS4 | -
arm_HMR_1107: (arm) | 12-keto-LTB4 + H+ + NADPH + O2 => pmet_HMR_1107 | cytosol | - | CYP4F11 or CYP4F22 or CYP4F2 or CYP4F8 or CYP4F3 | -
HMR_1107No1: (No1) | 0.0006065 prot_Q9HBI6 [extracellular] + pmet_HMR_1107 [cytosol] => 12-oxo-20-hydroxy-LTB4 [cytosol] + H2O [cytosol] + NADP+ [cytosol] | several | - | CYP4F11 | -
arm_HMR_1109: (arm) | 12-oxo-20-hydroxy-LTB4 + H+ + NADPH + O2 => pmet_HMR_1109 | cytosol | - | CYP4F11 or CYP4F22 or CYP4F2 or CYP4F8 or CYP4F3 | -
HMR_1109No1: (No1) | 0.0006065 prot_Q9HBI6 [extracellular] + pmet_HMR_1109 [cytosol] => 12-oxo-20-dihydroxy-LTB4 [cytosol] + H2O [cytosol] + NADP+ [cytosol] | several | - | CYP4F11 | -
arm_HMR_1111: (arm) | 12-oxo-20-dihydroxy-LTB4 + H+ + NADPH + O2 => pmet_HMR_1111 | cytosol | - | CYP4F11 or CYP4F22 or CYP4F2 or CYP4F8 or CYP4F3 | -
HMR_1111No1: (No1) | 0.0006065 prot_Q9HBI6 [extracellular] + pmet_HMR_1111 [cytosol] => 12-oxo-20-trihydroxy-LTB4 [cytosol] + H2O [cytosol] + NADP+ [cytosol] | several | - | CYP4F11 | -
HMR_1111No2: (No2) | 0.00010808 prot_Q6NT55 [extracellular] + pmet_HMR_1111 [cytosol] => 12-oxo-20-trihydroxy-LTB4 [cytosol] + H2O [cytosol] + NADP+ [cytosol] | several | - | CYP4F22 | -
HMR_1111No3: (No3) | 0.0006065 prot_P78329 [extracellular] + pmet_HMR_1111 [cytosol] => 12-oxo-20-trihydroxy-LTB4 [cytosol] + H2O [cytosol] + NADP+ [cytosol] | several | - | CYP4F2 | -
HMR_1111No4: (No4) | 2.1786e-05 prot_P98187 [extracellular] + pmet_HMR_1111 [cytosol] => 12-oxo-20-trihydroxy-LTB4 [cytosol] + H2O [cytosol] + NADP+ [cytosol] | several | - | CYP4F8 | -
HMR_1111No5: (No5) | 9.1075e-06 prot_Q08477 [extracellular] + pmet_HMR_1111 [cytosol] => 12-oxo-20-trihydroxy-LTB4 [cytosol] + H2O [cytosol] + NADP+ [cytosol] | several | - | CYP4F3 | -
HMR_1109No2: (No2) | 0.00010808 prot_Q6NT55 [extracellular] + pmet_HMR_1109 [cytosol] => 12-oxo-20-dihydroxy-LTB4 [cytosol] + H2O [cytosol] + NADP+ [cytosol] | several | - | CYP4F22 | -
HMR_1109No3: (No3) | 0.0006065 prot_P78329 [extracellular] + pmet_HMR_1109 [cytosol] => 12-oxo-20-dihydroxy-LTB4 [cytosol] + H2O [cytosol] + NADP+ [cytosol] | several | - | CYP4F2 | -
HMR_1109No4: (No4) | 2.1786e-05 prot_P98187 [extracellular] + pmet_HMR_1109 [cytosol] => 12-oxo-20-dihydroxy-LTB4 [cytosol] + H2O [cytosol] + NADP+ [cytosol] | several | - | CYP4F8 | -
HMR_1109No5: (No5) | 9.1075e-06 prot_Q08477 [extracellular] + pmet_HMR_1109 [cytosol] => 12-oxo-20-dihydroxy-LTB4 [cytosol] + H2O [cytosol] + NADP+ [cytosol] | several | - | CYP4F3 | -
HMR_1107No2: (No2) | 0.00010808 prot_Q6NT55 [extracellular] + pmet_HMR_1107 [cytosol] => 12-oxo-20-hydroxy-LTB4 [cytosol] + H2O [cytosol] + NADP+ [cytosol] | several | - | CYP4F22 | -
HMR_1107No3: (No3) | 0.0006065 prot_P78329 [extracellular] + pmet_HMR_1107 [cytosol] => 12-oxo-20-hydroxy-LTB4 [cytosol] + H2O [cytosol] + NADP+ [cytosol] | several | - | CYP4F2 | -
HMR_1107No4: (No4) | 2.1786e-05 prot_P98187 [extracellular] + pmet_HMR_1107 [cytosol] => 12-oxo-20-hydroxy-LTB4 [cytosol] + H2O [cytosol] + NADP+ [cytosol] | several | - | CYP4F8 | -
HMR_1107No5: (No5) | 9.1075e-06 prot_Q08477 [extracellular] + pmet_HMR_1107 [cytosol] => 12-oxo-20-hydroxy-LTB4 [cytosol] + H2O [cytosol] + NADP+ [cytosol] | several | - | CYP4F3 | -
arm_HMR_1119: (arm) | 12-keto-LTB4 + GSH => pmet_HMR_1119 | cytosol | - | MGST1 or GSTO2 or GSTP1 or MGST2 or GSTT2 or GSTZ1 or GSTT2B or GSTM1 or GSTM5 or GSTM3 or MGST3 or PTGES or GSTO1 or HPGDS or GSTM4 or GSTA4 or GSTA3 or GSTA5 or GSTK1 or GSTM2 or GSTA1 or GSTA2 or GSTT1 | -
HMR_1119No1: (No1) | 2.0276e-07 prot_P10620 [extracellular] + pmet_HMR_1119 [cytosol] => 12-oxo-c-LTB3 [cytosol] | several | - | MGST1 | -
arm_HMR_1119_REV: (reversible) (arm) | 12-oxo-c-LTB3 => pmet_HMR_1119_REV | cytosol | - | MGST1 or GSTO2 or GSTP1 or MGST2 or GSTT2 or GSTZ1 or GSTT2B or GSTM1 or GSTM5 or GSTM3 or MGST3 or PTGES or GSTO1 or HPGDS or GSTM4 or GSTA4 or GSTA3 or GSTA5 or GSTK1 or GSTM2 or GSTA1 or GSTA2 or GSTT1 | -
HMR_1119_REVNo1: (reversible) (No1) | 2.8935e-08 prot_P10620 [extracellular] + pmet_HMR_1119_REV [cytosol] => 12-keto-LTB4 [cytosol] + GSH [cytosol] | several | - | MGST1 | -
arm_HMR_1228: (arm) | 12-keto-LTB4 + H+ + NADH => pmet_HMR_1228 | cytosol | - | PTGR1 or HSD17B12 or TECRL | -
HMR_1228No1: (No1) | 3.7037e-06 prot_Q14914 [extracellular] + pmet_HMR_1228 [cytosol] => 10,11-dihydro-12-oxo-LTB4 [cytosol] + NAD+ [cytosol] | several | - | PTGR1 | -
arm_HMR_1231: (arm) | 10,11-dihydro-12-oxo-LTB4 + H+ + NADPH => pmet_HMR_1231 | cytosol | - | DHRS4 or CBR1 or CBR3 or ENSG00000284807 | -
HMR_1231No1: (No1) | 1.5518e-06 prot_Q9BTZ2 [extracellular] + pmet_HMR_1231 [cytosol] => 10,11-dihydro-LTB4 [cytosol] + NADP+ [cytosol] | several | - | DHRS4 | -
arm_HMR_1234: (arm) | 10,11-dihydro-LTB4 + H+ + NADPH + O2 => pmet_HMR_1234 | cytosol | - | CYP4F11 or CYP4F22 or CYP4F2 or CYP4F8 or CYP4F3 | -
HMR_1234No1: (No1) | 0.0006065 prot_Q9HBI6 [extracellular] + pmet_HMR_1234 [cytosol] => 20-OH-10,11-dihydro-LTB4 [cytosol] + H2O [cytosol] + NADP+ [cytosol] | several | - | CYP4F11 | -
arm_HMR_1236: (arm) | 20-OH-10,11-dihydro-LTB4 + H+ + NADPH + O2 => pmet_HMR_1236 | cytosol | - | CYP4F11 or CYP4F22 or CYP4F2 or CYP4F8 or CYP4F3 | -
HMR_1236No1: (No1) | 0.0006065 prot_Q9HBI6 [extracellular] + pmet_HMR_1236 [cytosol] => 10,11-dihydro-20-dihydroxy-LTB4 [cytosol] + H2O [cytosol] + NADP+ [cytosol] | several | - | CYP4F11 | -
arm_HMR_1238: (arm) | 10,11-dihydro-20-dihydroxy-LTB4 + H+ + NADPH + O2 => pmet_HMR_1238 | cytosol | - | CYP4F11 or CYP4F22 or CYP4F2 or CYP4F8 or CYP4F3 | -
HMR_1238No1: (No1) | 0.0006065 prot_Q9HBI6 [extracellular] + pmet_HMR_1238 [cytosol] => 10,11-dihydro-20-trihydroxy-LTB4 [cytosol] + H2O [cytosol] + NADP+ [cytosol] | several | - | CYP4F11 | -
HMR_1238No2: (No2) | 0.00010808 prot_Q6NT55 [extracellular] + pmet_HMR_1238 [cytosol] => 10,11-dihydro-20-trihydroxy-LTB4 [cytosol] + H2O [cytosol] + NADP+ [cytosol] | several | - | CYP4F22 | -
HMR_1238No3: (No3) | 0.0006065 prot_P78329 [extracellular] + pmet_HMR_1238 [cytosol] => 10,11-dihydro-20-trihydroxy-LTB4 [cytosol] + H2O [cytosol] + NADP+ [cytosol] | several | - | CYP4F2 | -
HMR_1238No4: (No4) | 2.1786e-05 prot_P98187 [extracellular] + pmet_HMR_1238 [cytosol] => 10,11-dihydro-20-trihydroxy-LTB4 [cytosol] + H2O [cytosol] + NADP+ [cytosol] | several | - | CYP4F8 | -
HMR_1238No5: (No5) | 9.1075e-06 prot_Q08477 [extracellular] + pmet_HMR_1238 [cytosol] => 10,11-dihydro-20-trihydroxy-LTB4 [cytosol] + H2O [cytosol] + NADP+ [cytosol] | several | - | CYP4F3 | -
HMR_1236No2: (No2) | 0.00010808 prot_Q6NT55 [extracellular] + pmet_HMR_1236 [cytosol] => 10,11-dihydro-20-dihydroxy-LTB4 [cytosol] + H2O [cytosol] + NADP+ [cytosol] | several | - | CYP4F22 | -
HMR_1236No3: (No3) | 0.0006065 prot_P78329 [extracellular] + pmet_HMR_1236 [cytosol] => 10,11-dihydro-20-dihydroxy-LTB4 [cytosol] + H2O [cytosol] + NADP+ [cytosol] | several | - | CYP4F2 | -
HMR_1236No4: (No4) | 2.1786e-05 prot_P98187 [extracellular] + pmet_HMR_1236 [cytosol] => 10,11-dihydro-20-dihydroxy-LTB4 [cytosol] + H2O [cytosol] + NADP+ [cytosol] | several | - | CYP4F8 | -
HMR_1236No5: (No5) | 9.1075e-06 prot_Q08477 [extracellular] + pmet_HMR_1236 [cytosol] => 10,11-dihydro-20-dihydroxy-LTB4 [cytosol] + H2O [cytosol] + NADP+ [cytosol] | several | - | CYP4F3 | -
HMR_1234No2: (No2) | 0.00010808 prot_Q6NT55 [extracellular] + pmet_HMR_1234 [cytosol] => 20-OH-10,11-dihydro-LTB4 [cytosol] + H2O [cytosol] + NADP+ [cytosol] | several | - | CYP4F22 | -
HMR_1234No3: (No3) | 0.0006065 prot_P78329 [extracellular] + pmet_HMR_1234 [cytosol] => 20-OH-10,11-dihydro-LTB4 [cytosol] + H2O [cytosol] + NADP+ [cytosol] | several | - | CYP4F2 | -
HMR_1234No4: (No4) | 2.1786e-05 prot_P98187 [extracellular] + pmet_HMR_1234 [cytosol] => 20-OH-10,11-dihydro-LTB4 [cytosol] + H2O [cytosol] + NADP+ [cytosol] | several | - | CYP4F8 | -
HMR_1234No5: (No5) | 9.1075e-06 prot_Q08477 [extracellular] + pmet_HMR_1234 [cytosol] => 20-OH-10,11-dihydro-LTB4 [cytosol] + H2O [cytosol] + NADP+ [cytosol] | several | - | CYP4F3 | -
arm_HMR_1263_REV: (reversible) (arm) | 10,11-dihydro-LTB4 + ATP + CoA => pmet_HMR_1263_REV | cytosol | - | ACSL4 or ACSBG1 or ACSL3 or ACSBG2 or SLC27A2 or ACSL1 or ACSL6 or ACSL5 or MEIKIN | -
HMR_1263_REVNo1: (reversible) (No1) | 0.0095785 prot_O60488 [extracellular] + pmet_HMR_1263_REV [cytosol] => 10,11-dihydro-LTB4-CoA [cytosol] + AMP [cytosol] + PPi [cytosol] | several | - | ACSL4 | -
arm_HMR_1263: (arm) | 10,11-dihydro-LTB4-CoA + AMP + PPi => pmet_HMR_1263 | cytosol | - | ACSL4 or ACSBG1 or ACSL3 or ACSBG2 or SLC27A2 or ACSL1 or ACSL6 or ACSL5 or MEIKIN | -
HMR_1263No1: (No1) | 0.00023148 prot_O60488 [extracellular] + pmet_HMR_1263 [cytosol] => 10,11-dihydro-LTB4 [cytosol] + ATP [cytosol] + CoA [cytosol] | several | - | ACSL4 | -
HMR_1263No2: (No2) | 0.00023148 prot_Q96GR2 [extracellular] + pmet_HMR_1263 [cytosol] => 10,11-dihydro-LTB4 [cytosol] + ATP [cytosol] + CoA [cytosol] | several | - | ACSBG1 | -
HMR_1263No3: (No3) | 0.00023148 prot_O95573 [extracellular] + pmet_HMR_1263 [cytosol] => 10,11-dihydro-LTB4 [cytosol] + ATP [cytosol] + CoA [cytosol] | several | - | ACSL3 | -
HMR_1263No4: (No4) | 0.00023148 prot_Q5FVE4 [extracellular] + pmet_HMR_1263 [cytosol] => 10,11-dihydro-LTB4 [cytosol] + ATP [cytosol] + CoA [cytosol] | several | - | ACSBG2 | -
HMR_1263No5: (No5) | 0.00023148 prot_O14975 [extracellular] + pmet_HMR_1263 [cytosol] => 10,11-dihydro-LTB4 [cytosol] + ATP [cytosol] + CoA [cytosol] | several | - | SLC27A2 | -
HMR_1263No6: (No6) | 0.00023148 prot_P33121 [extracellular] + pmet_HMR_1263 [cytosol] => 10,11-dihydro-LTB4 [cytosol] + ATP [cytosol] + CoA [cytosol] | several | - | ACSL1 | -
HMR_1263No7: (No7) | 0.00023148 prot_Q9UKU0 [extracellular] + pmet_HMR_1263 [cytosol] => 10,11-dihydro-LTB4 [cytosol] + ATP [cytosol] + CoA [cytosol] | several | - | ACSL6 | -
HMR_1263No8: (No8) | 0.00023148 prot_Q9ULC5 [extracellular] + pmet_HMR_1263 [cytosol] => 10,11-dihydro-LTB4 [cytosol] + ATP [cytosol] + CoA [cytosol] | several | - | ACSL5 | -
HMR_1263No9: (No9) | 0.00023148 prot_A0A087WXM9 [extracellular] + pmet_HMR_1263 [cytosol] => 10,11-dihydro-LTB4 [cytosol] + ATP [cytosol] + CoA [cytosol] | several | - | MEIKIN | -
HMR_1263_REVNo2: (reversible) (No2) | 0.0095785 prot_Q96GR2 [extracellular] + pmet_HMR_1263_REV [cytosol] => 10,11-dihydro-LTB4-CoA [cytosol] + AMP [cytosol] + PPi [cytosol] | several | - | ACSBG1 | -
HMR_1263_REVNo3: (reversible) (No3) | 0.0095785 prot_O95573 [extracellular] + pmet_HMR_1263_REV [cytosol] => 10,11-dihydro-LTB4-CoA [cytosol] + AMP [cytosol] + PPi [cytosol] | several | - | ACSL3 | -
HMR_1263_REVNo4: (reversible) (No4) | 0.0095785 prot_Q5FVE4 [extracellular] + pmet_HMR_1263_REV [cytosol] => 10,11-dihydro-LTB4-CoA [cytosol] + AMP [cytosol] + PPi [cytosol] | several | - | ACSBG2 | -
HMR_1263_REVNo5: (reversible) (No5) | 0.0095785 prot_O14975 [extracellular] + pmet_HMR_1263_REV [cytosol] => 10,11-dihydro-LTB4-CoA [cytosol] + AMP [cytosol] + PPi [cytosol] | several | - | SLC27A2 | -
HMR_1263_REVNo6: (reversible) (No6) | 0.0095785 prot_P33121 [extracellular] + pmet_HMR_1263_REV [cytosol] => 10,11-dihydro-LTB4-CoA [cytosol] + AMP [cytosol] + PPi [cytosol] | several | - | ACSL1 | -
HMR_1263_REVNo7: (reversible) (No7) | 0.0095785 prot_Q9UKU0 [extracellular] + pmet_HMR_1263_REV [cytosol] => 10,11-dihydro-LTB4-CoA [cytosol] + AMP [cytosol] + PPi [cytosol] | several | - | ACSL6 | -
HMR_1263_REVNo8: (reversible) (No8) | 0.0095785 prot_Q9ULC5 [extracellular] + pmet_HMR_1263_REV [cytosol] => 10,11-dihydro-LTB4-CoA [cytosol] + AMP [cytosol] + PPi [cytosol] | several | - | ACSL5 | -
HMR_1263_REVNo9: (reversible) (No9) | 0.0095785 prot_A0A087WXM9 [extracellular] + pmet_HMR_1263_REV [cytosol] => 10,11-dihydro-LTB4-CoA [cytosol] + AMP [cytosol] + PPi [cytosol] | several | - | MEIKIN | -
HMR_1231No2: (No2) | 1.5518e-06 prot_P16152 [extracellular] + pmet_HMR_1231 [cytosol] => 10,11-dihydro-LTB4 [cytosol] + NADP+ [cytosol] | several | - | CBR1 | -
HMR_1231No3: (No3) | 1.5518e-06 prot_O75828 [extracellular] + pmet_HMR_1231 [cytosol] => 10,11-dihydro-LTB4 [cytosol] + NADP+ [cytosol] | several | - | CBR3 | -
arm_HMR_1280_REV: (reversible) (arm) | 10,11-dihydro-12-oxo-LTB4 + H+ + NADPH => pmet_HMR_1280_REV | cytosol | - | DHRS4 or CBR1 or CBR3 or ENSG00000284807 | -
HMR_1280_REVNo1: (reversible) (No1) | 1.5518e-06 prot_Q9BTZ2 [extracellular] + pmet_HMR_1280_REV [cytosol] => 10,11-dihydro-12-epi-LTB4 [cytosol] + NADP+ [cytosol] | several | - | DHRS4 | -
arm_HMR_1280: (arm) | 10,11-dihydro-12-epi-LTB4 + NADP+ => pmet_HMR_1280 | cytosol | - | DHRS4 or CBR1 or CBR3 or ENSG00000284807 | -
HMR_1280No1: (No1) | 1.1431e-06 prot_Q9BTZ2 [extracellular] + pmet_HMR_1280 [cytosol] => 10,11-dihydro-12-oxo-LTB4 [cytosol] + H+ [cytosol] + NADPH [cytosol] | several | - | DHRS4 | -
HMR_1280No2: (No2) | 1.1431e-06 prot_P16152 [extracellular] + pmet_HMR_1280 [cytosol] => 10,11-dihydro-12-oxo-LTB4 [cytosol] + H+ [cytosol] + NADPH [cytosol] | several | - | CBR1 | -
HMR_1280No3: (No3) | 1.1431e-06 prot_O75828 [extracellular] + pmet_HMR_1280 [cytosol] => 10,11-dihydro-12-oxo-LTB4 [cytosol] + H+ [cytosol] + NADPH [cytosol] | several | - | CBR3 | -
HMR_1280_REVNo2: (reversible) (No2) | 1.5518e-06 prot_P16152 [extracellular] + pmet_HMR_1280_REV [cytosol] => 10,11-dihydro-12-epi-LTB4 [cytosol] + NADP+ [cytosol] | several | - | CBR1 | -
HMR_1280_REVNo3: (reversible) (No3) | 1.5518e-06 prot_O75828 [extracellular] + pmet_HMR_1280_REV [cytosol] => 10,11-dihydro-12-epi-LTB4 [cytosol] + NADP+ [cytosol] | several | - | CBR3 | -
HMR_1228No2: (No2) | 4.7893e-05 prot_Q53GQ0 [extracellular] + pmet_HMR_1228 [cytosol] => 10,11-dihydro-12-oxo-LTB4 [cytosol] + NAD+ [cytosol] | several | - | HSD17B12 | -
HMR_1228No3: (No3) | 4.9603e-05 prot_Q5HYJ1 [extracellular] + pmet_HMR_1228 [cytosol] => 10,11-dihydro-12-oxo-LTB4 [cytosol] + NAD+ [cytosol] | several | - | TECRL | -
HMR_1119_REVNo2: (reversible) (No2) | 2.8935e-08 prot_Q9H4Y5 [extracellular] + pmet_HMR_1119_REV [cytosol] => 12-keto-LTB4 [cytosol] + GSH [cytosol] | several | - | GSTO2 | -
HMR_1119_REVNo3: (reversible) (No3) | 2.8935e-08 prot_P09211 [extracellular] + pmet_HMR_1119_REV [cytosol] => 12-keto-LTB4 [cytosol] + GSH [cytosol] | several | - | GSTP1 | -
HMR_1119_REVNo4: (reversible) (No4) | 2.8935e-08 prot_Q99735 [extracellular] + pmet_HMR_1119_REV [cytosol] => 12-keto-LTB4 [cytosol] + GSH [cytosol] | several | - | MGST2 | -
HMR_1119_REVNo5: (reversible) (No5) | 2.8935e-08 prot_O43708 [extracellular] + pmet_HMR_1119_REV [cytosol] => 12-keto-LTB4 [cytosol] + GSH [cytosol] | several | - | GSTZ1 | -
HMR_1119_REVNo6: (reversible) (No6) | 2.8935e-08 prot_P0CG30 [extracellular] + pmet_HMR_1119_REV [cytosol] => 12-keto-LTB4 [cytosol] + GSH [cytosol] | several | - | GSTT2B | -
HMR_1119_REVNo7: (reversible) (No7) | 2.8935e-08 prot_P09488 [extracellular] + pmet_HMR_1119_REV [cytosol] => 12-keto-LTB4 [cytosol] + GSH [cytosol] | several | - | GSTM1 | -
HMR_1119_REVNo8: (reversible) (No8) | 2.8935e-08 prot_P46439 [extracellular] + pmet_HMR_1119_REV [cytosol] => 12-keto-LTB4 [cytosol] + GSH [cytosol] | several | - | GSTM5 | -
HMR_1119_REVNo9: (reversible) (No9) | 2.8935e-08 prot_P21266 [extracellular] + pmet_HMR_1119_REV [cytosol] => 12-keto-LTB4 [cytosol] + GSH [cytosol] | several | - | GSTM3 | -
HMR_1119_REVNo10: (reversible) (No10) | 2.8935e-08 prot_O14880 [extracellular] + pmet_HMR_1119_REV [cytosol] => 12-keto-LTB4 [cytosol] + GSH [cytosol] | several | - | MGST3 | -
HMR_1119_REVNo11: (reversible) (No11) | 3.7037e-06 prot_O14684 [extracellular] + pmet_HMR_1119_REV [cytosol] => 12-keto-LTB4 [cytosol] + GSH [cytosol] | several | - | PTGES | -
HMR_1119_REVNo12: (reversible) (No12) | 2.8935e-08 prot_P78417 [extracellular] + pmet_HMR_1119_REV [cytosol] => 12-keto-LTB4 [cytosol] + GSH [cytosol] | several | - | GSTO1 | -
HMR_1119_REVNo13: (reversible) (No13) | 2.8935e-08 prot_O60760 [extracellular] + pmet_HMR_1119_REV [cytosol] => 12-keto-LTB4 [cytosol] + GSH [cytosol] | several | - | HPGDS | -
HMR_1119_REVNo14: (reversible) (No14) | 2.8935e-08 prot_Q03013 [extracellular] + pmet_HMR_1119_REV [cytosol] => 12-keto-LTB4 [cytosol] + GSH [cytosol] | several | - | GSTM4 | -
HMR_1119_REVNo15: (reversible) (No15) | 2.8935e-08 prot_O15217 [extracellular] + pmet_HMR_1119_REV [cytosol] => 12-keto-LTB4 [cytosol] + GSH [cytosol] | several | - | GSTA4 | -
HMR_1119_REVNo16: (reversible) (No16) | 2.8935e-08 prot_Q16772 [extracellular] + pmet_HMR_1119_REV [cytosol] => 12-keto-LTB4 [cytosol] + GSH [cytosol] | several | - | GSTA3 | -
HMR_1119_REVNo17: (reversible) (No17) | 2.8935e-08 prot_Q7RTV2 [extracellular] + pmet_HMR_1119_REV [cytosol] => 12-keto-LTB4 [cytosol] + GSH [cytosol] | several | - | GSTA5 | -
HMR_1119_REVNo18: (reversible) (No18) | 2.8935e-08 prot_Q9Y2Q3 [extracellular] + pmet_HMR_1119_REV [cytosol] => 12-keto-LTB4 [cytosol] + GSH [cytosol] | several | - | GSTK1 | -
HMR_1119_REVNo19: (reversible) (No19) | 2.8935e-08 prot_P28161 [extracellular] + pmet_HMR_1119_REV [cytosol] => 12-keto-LTB4 [cytosol] + GSH [cytosol] | several | - | GSTM2 | -
HMR_1119_REVNo20: (reversible) (No20) | 2.8935e-08 prot_P08263 [extracellular] + pmet_HMR_1119_REV [cytosol] => 12-keto-LTB4 [cytosol] + GSH [cytosol] | several | - | GSTA1 | -
HMR_1119_REVNo21: (reversible) (No21) | 2.8935e-08 prot_P09210 [extracellular] + pmet_HMR_1119_REV [cytosol] => 12-keto-LTB4 [cytosol] + GSH [cytosol] | several | - | GSTA2 | -